MAG4 (Sahak212/metabolic_models): L-glutamine biosynthesis I
Organism: an organism or community that the file does not name
3 reactions and 4 genes.

1. L-Glutamate:ammonia ligase (ADP-forming), EC 6.3.1.2
   NH3 + ATP + L-Glutamate => Phosphate + H+ + ADP + L-Glutamine  (cytosol)
   Genes: contig_4_618229_616913 or contig_4_616583_615312 or contig_4_623994_622696 or contig_4_1232212_1233507

2. glutamine synthetase, putative, EC 6.3.1.2
   NH3 + ATP + Undecaprenyl-diphospho-N-acetylmuramoyl-(N-acetylglucosamine)-L-alanyl-D-glutamyl-L-lysyl-D-alanyl-D-alanine => Phosphate + H+ + ADP + Undecaprenyl-diphospho-N-acetylmuramoyl-(N-acetylglucosamine)-L-alanyl-D-glutaminyl-L-lysyl-D-alanyl-D-alanine  (cytosol)
   Genes: contig_4_618229_616913 or contig_4_616583_615312 or contig_4_623994_622696 or contig_4_1232212_1233507

3. glutamine synthetase, putative, EC 6.3.1.2
   NH3 + ATP + Undecaprenyl-diphospho-N-acetylmuramoyl--N-acetylglucosamine-L-ala-D-glu-meso-2-6-diaminopimeloyl-D-ala-D-ala => Phosphate + H+ + ADP + Undecaprenyl-diphospho-N-acetylmuramoyl-(N-acetylglucosamine)-L-alanyl-D-glutaminyl-meso-2,6-diaminopimeloyl-D-alanyl-D-alanine  (cytosol)
   Genes: contig_4_618229_616913 or contig_4_616583_615312 or contig_4_623994_622696 or contig_4_1232212_1233507

Genes: contig_4_618229_616913, contig_4_616583_615312, contig_4_623994_622696, contig_4_1232212_1233507